pyrimidine deoxyribonucleotides de novo biosynthesis I in an organism or community that the file does not name
Subsystem of myb71 (jotech/gapseq), a genome-scale metabolic model of an organism or community that the file does not name. It holds 53 reactions and 47 genes.

1. ATP phosphohydrolase (protein-secreting) (rxn00062_c0), EC 7.1.2.2
   H2O + ATP → Phosphate + H+ + ADP  (cytosol)
   Genes: MYb71_1_2322 or MYb71_1_120 or MYb71_1_1819 or MYb71_1_1940 or MYb71_1_2078 or MYb71_1_2240 or MYb71_1_250 or MYb71_1_2693 or MYb71_1_287 or MYb71_1_300 or MYb71_1_490 or MYb71_1_903 or MYb71_1_930 or MYb71_2_1049 or MYb71_2_1086 or MYb71_2_1100 or MYb71_2_1278 or MYb71_2_1299 or MYb71_2_1329 or MYb71_2_1424 or MYb71_2_1544 or MYb71_2_1548 or MYb71_2_1791 or MYb71_2_1985 or MYb71_2_2009 or MYb71_2_2108 or MYb71_2_480 or MYb71_2_557 or MYb71_2_578 or MYb71_2_666 or MYb71_2_763 or MYb71_2_865 or MYb71_2_904 or MYb71_2_946 or MYb71_2_954 or MYb71_2_983
   KEGG R00086; MetaNetX MNXR96131

2. NAD+ phosphohydrolase (rxn00076_c0), EC 3.6.1.23, 3.6.1.9
   H2O + NAD → 2 H+ + AMP + Nicotinamide ribonucleotide  (cytosol)
   Genes: MYb71_1_1365 or MYb71_1_2182 or MYb71_1_259 or MYb71_1_2612
   KEGG R00103; MetaNetX MNXR101861

3. ATP:2'-deoxy-5-hydroxymethylcytidine-5'-diphosphate phosphotransferase (rxn00107_c0), EC 2.7.4.6
   ATP + 2'-Deoxy-5-hydroxymethylcytidine-5'-diphosphate ⇌ ADP + 2'-Deoxy-5-hydroxymethylcytidine-5'-triphosphate  (cytosol)
   Genes: MYb71_1_760
   KEGG R00139; MetaNetX MNXR106405

4. ATP:5-hydroxymethyldeoxycytidylate phosphotransferase (rxn00108_c0), EC 2.7.4.12, 2.7.4.13, 2.7.4.9
   ADP + 2'-Deoxy-5-hydroxymethylcytidine-5'-diphosphate ⇌ H+ + ATP + 5-Hydroxymethyldeoxycytidylate  (cytosol)
   Genes: MYb71_1_1440
   KEGG R00140; MetaNetX MNXR106406

5. ATP:UDP phosphotransferase (rxn00117_c0), EC 2.7.4.6
   ATP + UDP ⇌ ADP + UTP  (cytosol)
   Genes: MYb71_1_760
   KEGG R00156; MetaNetX MNXR101935

6. UTP phosphohydrolase (rxn00120_c0), EC 3.6.1.15
   H2O + UTP → Phosphate + H+ + UDP  (cytosol)
   KEGG R00159; MetaNetX MNXR101933

7. Uridine triphosphate pyrophosphohydrolase (rxn00463_c0), EC 3.6.1.23, 3.6.1.9
   H2O + UTP → PPi + 2 H+ + UMP  (cytosol)
   Genes: MYb71_1_1365 or MYb71_1_2182 or MYb71_1_259 or MYb71_1_2612
   KEGG R00662; MetaNetX MNXR102055

8. FAD nucleotidohydrolase (rxn00121_c0), EC 3.6.1.23, 3.6.1.9
   H2O + FAD → 2 H+ + AMP + FMN  (cytosol)
   Genes: MYb71_1_1365 or MYb71_1_2182 or MYb71_1_259 or MYb71_1_2612
   KEGG R00160; MetaNetX MNXR99209

9. TMDSf (rxn11007_c0), EC 2.1.1.45
   5-10-Methylenetetrahydrofolate + dUMP + FMNH2 ⇌ H+ + FMN + Tetrahydrofolate + dTMP  (cytosol)
   Genes: MYb71_1_1717

10. ATP:dTMP phosphotransferase (rxn01513_c0), EC 2.7.4.12, 2.7.4.13, 2.7.4.9
   H+ + ATP + dTMP ⇌ ADP + dTDP  (cytosol)
   Genes: MYb71_1_1440
   KEGG R02094; MetaNetX MNXR97804

11. ATP:dTDP phosphotransferase (rxn01512_c0), EC 2.7.4.6
   ATP + dTDP ⇌ ADP + TTP  (cytosol)
   Genes: MYb71_1_760
   KEGG R02093; MetaNetX MNXR101937

12. NUCLEOSIDE-TRIPHOSPHATASE-RXN (rxn38189_c0), EC 3.6.1.15
   H2O + TTP → Phosphate + H+ + dTDP  (cytosol)

13. UDP-glucose glucophosphohydrolase (rxn00212_c0), EC 3.6.1.23, 3.6.1.9
   H2O + UDP-glucose → 2 H+ + UMP + Glucose-1-phosphate  (cytosol)
   Genes: MYb71_1_1365 or MYb71_1_2182 or MYb71_1_259 or MYb71_1_2612
   MetaNetX MNXR105070

14. ATP:GDP phosphotransferase (rxn00237_c0), EC 2.7.4.6
   ATP + GDP ⇌ ADP + GTP  (cytosol)
   Genes: MYb71_1_760
   KEGG R00330; MetaNetX MNXR96119

15. GTP phosphohydrolase (vesicle-releasing) (rxn00241_c0), EC 3.6.1.15
   H2O + GTP → Phosphate + H+ + GDP  (cytosol)
   KEGG R00335; MetaNetX MNXR102043

16. GTP diphosphohydrolase (diphosphate-forming) (rxn00301_c0), EC 3.6.1.23, 3.6.1.9
   H2O + GTP → PPi + 2 H+ + GMP  (cytosol)
   Genes: MYb71_1_1365 or MYb71_1_2182 or MYb71_1_259 or MYb71_1_2612
   KEGG R00426; MetaNetX MNXR102052

17. 3'-phosphoadenylyl-sulfate sulfohydrolase (rxn00359_c0), EC 3.6.1.23, 3.6.1.9
   H2O + 3-phosphoadenylylsulfate → 2 H+ + Adenosine 3-5-bisphosphate + Sulfate  (cytosol)
   Genes: MYb71_1_1365 or MYb71_1_2182 or MYb71_1_259 or MYb71_1_2612
   KEGG R00507; MetaNetX MNXR102378

18. Thiamin diphosphate phosphohydrolase (rxn00436_c0), EC 3.6.1.15
   H2O + TPP → Phosphate + 2 H+ + Thiamine phosphate  (cytosol)
   KEGG R00615; MetaNetX MNXR104756

19. XTP pyrophosphohydrolase (rxn01962_c0), EC 3.6.1.23, 3.6.1.9
   H2O + XTP → PPi + 2 H+ + XMP  (cytosol)
   Genes: MYb71_1_1365 or MYb71_1_2182 or MYb71_1_259 or MYb71_1_2612
   KEGG R02720; MetaNetX MNXR102051

20. Deamino-NAD+ nucleotidohydrolase (rxn02154_c0), EC 3.6.1.23, 3.6.1.9
   H2O + Deamido-NAD → 2 H+ + AMP + Nicotinate ribonucleotide  (cytosol)
   Genes: MYb71_1_1365 or MYb71_1_2182 or MYb71_1_259 or MYb71_1_2612
   KEGG R03004; MetaNetX MNXR97624

21. Dephospho-CoA nucleotidohydrolase (rxn02176_c0), EC 3.6.1.23, 3.6.1.9
   H2O + Dephospho-CoA → 2 H+ + AMP + Phosphopantetheine  (cytosol)
   Genes: MYb71_1_1365 or MYb71_1_2182 or MYb71_1_259 or MYb71_1_2612
   KEGG R03036; MetaNetX MNXR97763

22. Dinucleotide nucleotidohydrolase (rxn05763_c0), EC 3.6.1.23, 3.6.1.9
   H2O + Dinucleotide → 2 Mononucleotide  (cytosol)
   Genes: MYb71_1_1365 or MYb71_1_2182 or MYb71_1_259 or MYb71_1_2612
   KEGG R00056; MetaNetX MNXR106363

23. ATP:deoxynucleoside-phosphate phosphotransferase (rxn06630_c0), EC 2.7.4.25, 2.7.4.14, 2.7.4.13
   ATP + Deoxynucleoside phosphate ⇌ ADP + Deoxynucleoside diphosphate  (cytosol)
   Genes: MYb71_1_1440 or MYb71_1_26

24. nucleoside-triphosphatase (XTP) (rxn09012_c0), EC 3.6.1.15
   H2O + XTP → Phosphate + H+ + XDP  (cytosol)
   MetaNetX MNXR102041

25. inosine triphosphate pyrophosphatase (rxn11771_c0), EC 3.6.1.23, 3.6.1.9
   H2O + 6-Thioinosine-5'-triphosphate → PPi + H+ + 6-Thioinosine 5'-monophosphate  (cytosol)
   Genes: MYb71_1_1365 or MYb71_1_2182 or MYb71_1_259 or MYb71_1_2612
   KEGG R08243; MetaNetX MNXR111800

26. ATP:nucleoside-diphosphate phosphotransferase (rxn00238_c0), EC 2.7.4.6
   ATP + NDP ⇌ ADP + NTP  (cytosol)
   Genes: MYb71_1_760
   KEGG R00331; MetaNetX MNXR106478

27. NTP phosphohydrolase (rxn01666_c0), EC 3.6.1.15
   H2O + NTP → Phosphate + H+ + NDP  (cytosol)
   KEGG R02319; MetaNetX MNXR107440

28. CTP phosphohydrolase (rxn00408_c0), EC 3.6.1.15
   H2O + CTP → Phosphate + H+ + CDP  (cytosol)
   KEGG R00569; MetaNetX MNXR102045

29. ATP:CDP phosphotransferase (rxn00409_c0), EC 2.7.4.6
   ATP + CDP ⇌ ADP + CTP  (cytosol)
   Genes: MYb71_1_760
   KEGG R00570; MetaNetX MNXR101936

30. 2'-Deoxycytidine diphosphate:oxidized-thioredoxin 2'-oxidoreductase (rxn06076_c0), EC 1.17.4.1
   CDP + trdrd → H2O + dCDP + trdox  (cytosol)
   Genes: MYb71_2_1782 and MYb71_2_1783
   KEGG R02024; MetaNetX MNXR104064

31. ATP:dCDP phosphotransferase (rxn01673_c0), EC 2.7.4.6
   ATP + dCDP ⇌ ADP + dCTP  (cytosol)
   Genes: MYb71_1_760
   KEGG R02326; MetaNetX MNXR101939

32. nucleoside triphosphate phosphohydrolase (rxn10584_c0), EC 3.6.1.15
   H2O + dCTP → Phosphate + H+ + dCDP  (cytosol)
   MetaNetX MNXR102046

33. 2'-Deoxyribonucleoside diphosphate:oxidized-thioredoxin 2'-oxidoreductase (rxn06641_c0), EC 1.17.4.1
   H2O + trdox + 2'-Deoxyribonucleoside diphosphate ⇌ trdrd + Ribonucleoside diphosphate  (cytosol)
   Genes: MYb71_2_1782 and MYb71_2_1783
   KEGG R04294; MetaNetX MNXR108790

34. 2'-Deoxyadenosine 5'-diphosphate:oxidized-thioredoxin 2'-oxidoreductase (rxn05231_c0), EC 1.17.4.1
   ADP + trdrd → H2O + dADP + trdox  (cytosol)
   Genes: MYb71_2_1782 and MYb71_2_1783
   KEGG R02017; MetaNetX MNXR104060

35. ATP:dADP phosphotransferase (rxn00839_c0), EC 2.7.4.6
   ATP + dADP ⇌ ADP + dATP  (cytosol)
   Genes: MYb71_1_760
   KEGG R01137; MetaNetX MNXR101940

36. nucleoside triphosphate phosphohydrolase (rxn10583_c0), EC 3.6.1.15
   H2O + dATP → Phosphate + H+ + dADP  (cytosol)
   MetaNetX MNXR102042

37. 2'-Deoxyguanosine 5'-diphosphate:oxidized-thioredoxin 2'-oxidoreductase (rxn05233_c0), EC 1.17.4.1
   GDP + trdrd → H2O + dGDP + trdox  (cytosol)
   Genes: MYb71_2_1782 and MYb71_2_1783
   KEGG R02019; MetaNetX MNXR104062

38. ATP:dGDP phosphotransferase (rxn01353_c0), EC 2.7.4.6
   ATP + dGDP ⇌ ADP + dGTP  (cytosol)
   Genes: MYb71_1_760
   KEGG R01857; MetaNetX MNXR96118

39. 2'-Deoxyguanosine 5'-triphosphate diphosphohydrolase (rxn01351_c0), EC 3.6.1.23, 3.6.1.9
   H2O + dGTP → PPi + 2 H+ + dGMP  (cytosol)
   Genes: MYb71_1_1365 or MYb71_1_2182 or MYb71_1_259 or MYb71_1_2612
   KEGG R01855; MetaNetX MNXR102049

40. ATP:(d)GMP phosphotransferase (rxn01509_c0), EC 2.7.4.8
   H+ + ATP + dGMP ⇌ ADP + dGDP  (cytosol)
   Genes: MYb71_1_1440 or MYb71_1_512
   KEGG R02090; MetaNetX MNXR97320

41. nucleoside triphosphate phosphohydrolase (rxn09516_c0), EC 3.6.1.15
   H2O + dGTP → Phosphate + H+ + dGDP  (cytosol)
   MetaNetX MNXR102044

42. 2'-Deoxyuridine 5'-diphosphate:oxidized-thioredoxin 2'-oxidoreductase (rxn06075_c0), EC 1.17.4.1
   UDP + trdrd → H2O + dUDP + trdox  (cytosol)
   Genes: MYb71_2_1782 and MYb71_2_1783
   KEGG R02018; MetaNetX MNXR104066

43. ATP:dUMP phosphotransferase (rxn01517_c0), EC 2.7.4.12, 2.7.4.13, 2.7.4.9
   H+ + ATP + dUMP ⇌ ADP + dUDP  (cytosol)
   Genes: MYb71_1_1440
   KEGG R02098; MetaNetX MNXR105160

44. ATP:dUDP phosphotransferase (rxn01678_c0), EC 2.7.4.6
   ATP + dUDP ⇌ ADP + dUTP  (cytosol)
   Genes: MYb71_1_760
   KEGG R02331; MetaNetX MNXR101938

45. dUTP nucleotidohydrolase (rxn01519_c0), EC 3.6.1.23, 3.6.1.9
   H2O + dUTP → PPi + 2 H+ + dUMP  (cytosol)
   Genes: MYb71_1_1365 or MYb71_1_2182 or MYb71_1_259 or MYb71_1_2612
   KEGG R02100; MetaNetX MNXR97822

46. 5,10-Methylenetetrahydrofolate:dUMP C-methyltransferase (rxn01520_c0), EC 2.1.1.45
   5-10-Methylenetetrahydrofolate + dUMP → Dihydrofolate + dTMP  (cytosol)
   Genes: MYb71_1_1717
   KEGG R02101; MetaNetX MNXR104889

47. dUTP nucleotidohydrolase (rxn01677_c0), EC 3.6.1.15
   H2O + dUTP → Phosphate + H+ + dUDP  (cytosol)
   KEGG R02330; MetaNetX MNXR102047

48. ITP phosphohydrolase (rxn00513_c0), EC 3.6.1.15
   H2O + ITP → Phosphate + H+ + IDP  (cytosol)
   KEGG R00719; MetaNetX MNXR100892

49. ATP:IDP phosphotransferase (rxn00515_c0), EC 2.7.4.6
   ATP + IDP ⇌ ADP + ITP  (cytosol)
   Genes: MYb71_1_760
   KEGG R00722; MetaNetX MNXR101941

50. Inosine 5'-triphosphate pyrophosphohydrolase (rxn00514_c0), EC 3.6.1.23, 3.6.1.9
   H2O + ITP → PPi + 2 H+ + IMP  (cytosol)
   Genes: MYb71_1_1365 or MYb71_1_2182 or MYb71_1_259 or MYb71_1_2612
   KEGG R00720; MetaNetX MNXR102056

51. ATP:dIDP phosphotransferase (rxn02517_c0), EC 2.7.4.6
   ATP + dIDP ⇌ ADP + dITP  (cytosol)
   Genes: MYb71_1_760
   KEGG R03530; MetaNetX MNXR101934

52. 2'-Deoxyinosine-5'-triphosphate pyrophosphohydrolase (rxn02518_c0), EC 3.6.1.23, 3.6.1.9
   H2O + dITP → PPi + 2 H+ + dIMP  (cytosol)
   Genes: MYb71_1_1365 or MYb71_1_2182 or MYb71_1_259 or MYb71_1_2612
   KEGG R03531; MetaNetX MNXR102050

53. nucleoside-triphosphatase (dITP) (rxn09011_c0), EC 3.6.1.15
   H2O + dITP → Phosphate + H+ + dIDP  (cytosol)

Genes: MYb71_1_2322, MYb71_1_120, MYb71_1_1819, MYb71_1_1940, MYb71_1_2078, MYb71_1_2240, MYb71_1_250, MYb71_1_2693, MYb71_1_287, MYb71_1_300, MYb71_1_490, MYb71_1_903, MYb71_1_930, MYb71_2_1049, MYb71_2_1086, MYb71_2_1100, MYb71_2_1278, MYb71_2_1299, MYb71_2_1329, MYb71_2_1424, MYb71_2_1544, MYb71_2_1548, MYb71_2_1791, MYb71_2_1985, MYb71_2_2009, MYb71_2_2108, MYb71_2_480, MYb71_2_557, MYb71_2_578, MYb71_2_666, MYb71_2_763, MYb71_2_865, MYb71_2_904, MYb71_2_946, MYb71_2_954, MYb71_2_983, MYb71_1_1365, MYb71_1_2182, MYb71_1_259, MYb71_1_2612, MYb71_1_760, MYb71_1_1440, MYb71_1_512, MYb71_1_1717, MYb71_2_1782, MYb71_2_1783, MYb71_1_26